# Biosynthesis of nucleotide sugars - Staphylococcus simiae
KEGG pathway ssim01250
Organism: Staphylococcus simiae (Prokaryotes > Bacteria > Bacilli > Staphylococcus)
Genes are placed on KEGG's reference pathway by orthology. The organism may not use every step.
Class: Pathway map

[UDP-MurNAc biosynthesis, Fru-6P => UDP-MurNAc (module M00995, complete in this genome)]
(1) D-Fructose 6-phosphate => D-Glucosamine 6-phosphate. L-Glutamine + D-Fructose 6-phosphate <=> L-Glutamate + D-Glucosamine 6-phosphate (R00768, EC 2.6.1.16). Catalysed by glutamine---fructose-6-phosphate transaminase (isomerizing): glmS (SAMEA4384339_1987).
(2) D-Glucosamine 6-phosphate => alpha-D-Glucosamine 1-phosphate. alpha-D-Glucosamine 1-phosphate <=> D-Glucosamine 6-phosphate (R02060, EC 5.4.2.10). Catalysed by phosphoglucosamine mutase: glmM (SAMEA4384339_1994).
(3) alpha-D-Glucosamine 1-phosphate => N-Acetyl-alpha-D-glucosamine 1-phosphate. Acetyl-CoA + alpha-D-Glucosamine 1-phosphate <=> CoA + N-Acetyl-alpha-D-glucosamine 1-phosphate (R05332, EC 2.3.1.157). Catalysed by bifunctional UDP-N-acetylglucosamine pyrophosphorylase / glucosamine-1-phosphate N-acetyltransferase: glmU (SAMEA4384339_0425).
(4) N-Acetyl-alpha-D-glucosamine 1-phosphate => UDP-N-acetyl-alpha-D-glucosamine. UTP + N-Acetyl-alpha-D-glucosamine 1-phosphate <=> Diphosphate + UDP-N-acetyl-alpha-D-glucosamine (R00416, EC 2.7.7.23). Catalysed by bifunctional UDP-N-acetylglucosamine pyrophosphorylase / glucosamine-1-phosphate N-acetyltransferase: glmU.
(5) UDP-N-acetyl-alpha-D-glucosamine => UDP-N-acetyl-3-(1-carboxyvinyl)-D-glucosamine. Phosphoenolpyruvate + UDP-N-acetyl-alpha-D-glucosamine <=> UDP-N-acetyl-3-(1-carboxyvinyl)-D-glucosamine + Orthophosphate (R00660, EC 2.5.1.7). Catalysed by UDP-N-acetylglucosamine 1-carboxyvinyltransferase: murA (SAMEA4384339_1935), murZ (SAMEA4384339_1959).
(6) UDP-N-acetyl-3-(1-carboxyvinyl)-D-glucosamine => UDP-N-acetylmuramate. UDP-N-acetylmuramate + NAD+ <=> UDP-N-acetyl-3-(1-carboxyvinyl)-D-glucosamine + NADH + H+ (R03191, EC 1.3.1.98). Catalysed by UDP-N-acetylmuramate dehydrogenase: murB (SAMEA4384339_0684). Alternatively: UDP-N-acetylmuramate + NADP+ <=> UDP-N-acetyl-3-(1-carboxyvinyl)-D-glucosamine + NADPH + H+ (R03192, EC 1.3.1.98). Catalysed by UDP-N-acetylmuramate dehydrogenase: murB.

[UDP-Glc biosynthesis, Glc => UDP-Glc (module M00549, complete in this genome)]
(1) alpha-D-Glucose => alpha-D-Glucose 6-phosphate. ATP + alpha-D-Glucose <=> ADP + alpha-D-Glucose 6-phosphate (R01786, EC 2.7.1.2). Catalysed by glucokinase: glcK (SAMEA4384339_1438).
(2) alpha-D-Glucose 6-phosphate => D-Glucose 1-phosphate. D-Glucose 1-phosphate <=> alpha-D-Glucose 6-phosphate (R00959, EC 5.4.2.2). Catalysed by phosphoglucomutase: pgcA_2 (SAMEA4384339_0210).
(3) D-Glucose 1-phosphate => UDP-glucose. UTP + D-Glucose 1-phosphate <=> Diphosphate + UDP-glucose (R00289, EC 2.7.7.9). Catalysed by UTP--glucose-1-phosphate uridylyltransferase: gtaB_1 (SAMEA4384339_0178), galU (SAMEA4384339_0208), gtaB_2 (SAMEA4384339_2296).

[Further reactions]
* D-Fructose 6-phosphate <=> D-Mannose 6-phosphate. D-Mannose 6-phosphate <=> D-Fructose 6-phosphate (R00772, EC 5.3.1.8). Catalysed by mannose-6-phosphate isomerase: yvyI (SAMEA4384339_0141), gmuF (SAMEA4384339_1979).
* UDP-N-acetyl-alpha-D-glucosamine <=> UDP-N-acetyl-D-mannosamine (R00420, EC 5.1.3.14). Catalysed by UDP-N-acetylglucosamine 2-epimerase (non-hydrolysing): mnaA (SAMEA4384339_1946).
* alpha-D-Glucose 6-phosphate <=> D-Fructose 6-phosphate (R13199, EC 5.3.1.9). Catalysed by glucose-6-phosphate isomerase: pgi (SAMEA4384339_0819).
* D-Fructose => D-Fructose 6-phosphate. ATP + D-Fructose <=> ADP + D-Fructose 6-phosphate (R00760, EC 2.7.1.4). Catalysed by fructokinase: iolC (SAMEA4384339_1875).

[Modules complete in this genome]
* UDP-Glc biosynthesis, Glc => UDP-Glc (M00549)
* UDP-GlcNAc biosynthesis, prokaryotes, Fru-6P => UDP-GlcNAc (M00909)
* UDP-MurNAc biosynthesis, Fru-6P => UDP-MurNAc (M00995)
